Cardiolipin Biosynthesis CL(i-13:0/i-14:0/i-22:0/a-21:0) (SMP0057830, PW058755)

Organism: Homo sapiens
Category: Disease

Summary
Cardiolipin (CL) is an important component of the inner mitochondrial membrane where it constitutes about 20% of the total lipid composition. It is essential for the optimal function of numerous enzymes that are involved in mitochondrial energy metabolism. (Wikipedia) Cardiolipin biosynthesis occurs mainly in the mitochondria, but there also exists an alternative synthesis route for CDP-diacylglycerol that takes place in the endoplasmic reticulum. This second route may supplement this pathway. All membrane-localized enzymes are coloured dark green in the image. First, dihydroxyacetone phosphate (or glycerone phosphate) from glycolysis is used by the cytosolic enzyme glycerol-3-phosphate dehydrogenase [NAD(+)] to synthesize sn-glycerol 3-phosphate. Second, the mitochondrial outer membrane enzyme glycerol-3-phosphate acyltransferase esterifies an acyl-group to the sn-1 position of sn-glycerol 3-phosphate to form 1-acyl-sn-glycerol 3-phosphate (lysophosphatidic acid or LPA). Third, the enzyme 1-acyl-sn-glycerol-3-phosphate acyltransferase converts LPA into phosphatidic acid (PA or 1,2-diacyl-sn-glycerol 3-phosphate) by esterifying an acyl-group to the sn-2 position of the glycerol backbone. PA is then transferred to the inner mitochondrial membrane to continue cardiolipin synthesis. Fourth, magnesium-dependent phosphatidate cytidylyltransferase catalyzes the conversion of PA into CDP-diacylglycerol. Fifth, CDP-diacylglycerol--glycerol-3-phosphate 3-phosphatidyltransferase synthesizes phosphatidylglycerophosphate (PGP). Sixth, phosphatidylglycerophosphatase and protein-tyrosine phosphatase dephosphorylates PGP to form phosphatidylglycerol (PG). Last, cardiolipin synthase catalyzes the synthesis of cardiolipin by transferring a phosphatidyl group from a second CDP-diacylglycerol to PG. It requires a divalent metal cation cofactor. Newly synthesized cardiolipins undergo remodeling, a process carried out by the enzyme tafazzin. A mutated tafazzin gene disrupts this post-synthetic remodeling and causes Barth syndrome (BTHS), an X-linked human disease (PMID: 16973164). BTHS patients seem to lack acyl specificity and consequently, many potential cardiolipin species can exist (PMID: 16226238).

Reactions and transport
1. NADH + Dihydroxyacetone phosphate + Hydrogen Ion => NAD + Glycerol 3-phosphate; catalysed by Glycerol-3-phosphate dehydrogenase [NAD(+)], cytoplasmic (GPD1)
2. Isotridecanoyl-CoA + Glycerol 3-phosphate => Coenzyme A + LPA(i-13:0/0:0); catalysed by Glycerol-3-phosphate acyltransferase 1, mitochondrial (GPAM)
3. LPA(i-13:0/0:0) + Isotetradecanoyl-CoA => Coenzyme A + PA(i-13:0/i-14:0); catalysed by 1-acyl-sn-glycerol-3-phosphate acyltransferase epsilon (AGPAT5)
4. Cytidine triphosphate + PA(i-13:0/i-14:0) => CDP-DG(i-13:0/i-14:0) + Pyrophosphate; catalysed by Phosphatidate cytidylyltransferase 2 (CDS2); EC 2.7.7.41
5. CDP-DG(i-13:0/i-14:0) + Glycerol 3-phosphate => Cytidine monophosphate + PGP(i-13:0/i-14:0); catalysed by CDP-diacylglycerol--glycerol-3-phosphate 3-phosphatidyltransferase, mitochondrial (PGS1); EC 2.7.8.5
6. Water + PGP(i-13:0/i-14:0) => Phosphate + PG(i-13:0/i-14:0); catalysed by Phosphatidylglycerophosphatase and protein-tyrosine phosphatase 1 (PTPMT1)
7. CDP-DG(i-22:0/a-21:0) + PG(i-13:0/i-14:0) => Cytidine monophosphate + CL(i-13:0/i-14:0/i-22:0/a-21:0); catalysed by Cardiolipin synthase (CRLS1)

Linked pathways
Glycolysis via Dihydroxyacetone phosphate

Proteins
Phosphatidate cytidylyltransferase 2 (CDS2, O95674); Cardiolipin synthase (CRLS1, Q9UJA2); CDP-diacylglycerol--glycerol-3-phosphate 3-phosphatidyltransferase, mitochondrial (PGS1, Q32NB8); Glycerol-3-phosphate acyltransferase 1, mitochondrial (GPAM, Q9HCL2); Glycerol-3-phosphate dehydrogenase [NAD(+)], cytoplasmic (GPD1, P21695); Phosphatidylglycerophosphatase and protein-tyrosine phosphatase 1 (PTPMT1, Q8WUK0); 1-acyl-sn-glycerol-3-phosphate acyltransferase epsilon (AGPAT5, Q9NUQ2)

Metabolites
CDP-DG(i-13:0/i-14:0); CDP-DG(i-22:0/a-21:0); CL(i-13:0/i-14:0/i-22:0/a-21:0); Coenzyme A; Cytidine monophosphate; Cytidine triphosphate; Dihydroxyacetone phosphate; Glycerol 3-phosphate; Hydrogen Ion; Isotetradecanoyl-CoA; Isotridecanoyl-CoA; LPA(i-13:0/0:0); NAD; NADH; PA(i-13:0/i-14:0); PG(i-13:0/i-14:0); PGP(i-13:0/i-14:0); Phosphate; Pyrophosphate; Water

References
PMID 16678169, PMID 21173190, PMID 22409430, PMID 18238778, PMID 16460752, PMID 24549054, PMID 7772607, PMID 14702039, PMID 17974005